# Cardiolipin Biosynthesis CL(20:2(11Z,14Z)/18:4(6Z,9Z,12Z,15Z)/18:0/14:0) (SMP0325999)

Organism: Mus musculus
Category: Metabolite Pathway / Metabolic

## Reactions among these elements
1. Dihydroxyacetone phosphate + NADH => Glycerol 3-phosphate + NAD; enzyme: Glycerol-3-phosphate dehydrogenase [NAD(+)], cytoplasmic (Gpd1)
2. Eicosadienoyl-CoA + Glycerol 3-phosphate => Coenzyme A + LysoPA(20:2(11Z,14Z)/0:0); enzyme: Glycerol-3-phosphate acyltransferase (Gpam)

## Proteins
Glycerol-3-phosphate dehydrogenase [NAD(+)], cytoplasmic (Gpd1, P13707); Glycerol-3-phosphate dehydrogenase [NAD(+)], cytoplasmic (Gpd1, Q5DTS5); 1-Acyl-sn-glycerol-3-phosphate acyltransferase epsilon (Agpat5, Q9D1E8); 1-acyl-sn-glycerol-3-phosphate acyltransferase epsilon (Agpat5, Q8CGN6); Phosphatidate cytidylyltransferase 2 (Cds2, Q99L43); Phosphatidate cytidylyltransferase 2 (Cds2, Q6NSU1); CDP-diacylglycerol--glycerol-3-phosphate 3-phosphatidyltransferase, mitochondrial (Pgs1, Q8BHF7); CDP-diacylglycerol--glycerol-3-phosphate 3-phosphatidyltransferase, mitochondrial (Pgs1, Q8R4R7); Phosphatidylglycerophosphatase and protein-tyrosine phosphatase 1 (Ptpmt1, Q66GT5); Phosphatidylglycerophosphatase and protein-tyrosine phosphatase 1 (Ptpmt1, Q9D622); Glycerol-3-phosphate acyltransferase; Cardiolipin synthase

## Genes in the diagram
Gpam, Crls1

## Metabolites
CDP-DG(18:0/14:0); Coenzyme A; Cytidine monophosphate; Cytidine triphosphate; Dihydroxyacetone phosphate; Eicosadienoyl-CoA; Glycerol 3-phosphate; Hydrogen Ion; LysoPA(20:2(11Z,14Z)/0:0); NAD; NADH; PA(20:2(11Z,14Z)/18:4(6Z,9Z,12Z,15Z)); PG(16:0/16:0); Phosphate; Pyrophosphate; Stearidonoyl-CoA; Water

## Description
Cardiolipin (CL) is an important component of the inner mitochondrial membrane where it constitutes about 20% of the total lipid composition. It is essential for the optimal function of numerous enzymes that are involved in mitochondrial energy metabolism (Wikipedia). Cardiolipin biosynthesis occurs mainly in the mitochondria, but there also exists an alternative synthesis route for CDP-diacylglycerol that takes place in the endoplasmic reticulum. This second route may supplement this pathway. All membrane-localized enzymes are coloured dark green in the image. First, dihydroxyacetone phosphate (or glycerone phosphate) from glycolysis is used by the cytosolic enzyme glycerol-3-phosphate dehydrogenase [NAD(+)] to synthesize sn-glycerol 3-phosphate. Second, the mitochondrial outer membrane enzyme glycerol-3-phosphate acyltransferase esterifies an acyl-group to the sn-1 position of sn-glycerol 3-phosphate to form 1-acyl-sn-glycerol 3-phosphate (lysophosphatidic acid or LPA). Third, the enzyme 1-acyl-sn-glycerol-3-phosphate acyltransferase converts LPA into phosphatidic acid (PA or 1,2-diacyl-sn-glycerol 3-phosphate) by esterifying an acyl-group to the sn-2 position of the glycerol backbone. PA is then transferred to the inner mitochondrial membrane to continue cardiolipin synthesis. Fourth, magnesium-dependent phosphatidate cytidylyltransferase catalyzes the conversion of PA into CDP-diacylglycerol. Fifth, CDP-diacylglycerol--glycerol-3-phosphate 3-phosphatidyltransferase synthesizes phosphatidylglycerophosphate (PGP). Sixth, phosphatidylglycerophosphatase and protein-tyrosine phosphatase dephosphorylates PGP to form phosphatidylglycerol (PG). Last, cardiolipin synthase catalyzes the synthesis of cardiolipin by transferring a phosphatidyl group from a second CDP-diacylglycerol to PG. It requires a divalent metal cation cofactor.

## References
PMID 3027100, PMID 3755721, PMID 3015943, PMID 1721057, PMID 16682971, PMID 16141072